One subsystem of Model Exported from COBRA Toolbox (FioSysBio/findtargetsweb_old), a genome-scale metabolic model of Pseudomonas aeruginosa PAO1: 23 reactions and 17 genes.
The model file names no subsystems; reactions are grouped by the subsystem or pathway that their identifiers have in BiGG, VMH, KEGG or MetaCyc, so a group may be only a fragment of its pathway.

- ATP C10H12N5O13P3 + D-Glucose -> ADP C10H12N5O10P2 + D-Glucose 6-phosphate + H+ in the cytoplasm. Hexokinase (D-glucose:ATP) (EC 2.7.1.1, 2.7.1.2), encoded by glk.
- D-Glucose 6-phosphate -> D-Fructose 6-phosphate in the cytoplasm. Glucose-6-phosphate isomerase (EC 5.3.1.9), encoded by pgi.
- D-Fructose 6-phosphate -> D-Glucose 6-phosphate in the cytoplasm. Glucose-6-phosphate isomerase (EC 5.3.1.9), encoded by pgi.
- CoA + NAD+ + Pyruvate -> Acetyl-CoA + CO2 + NADH in the cytoplasm. Pyruvate dehydrogenase (EC 1.2.1, 1.2.1.51, 1.2.4.1), encoded by PA3416 and PA3417 and lpd3 and aceE and aceF.
- ATP C10H12N5O13P3 + H2O + Pyruvate -> AMP C10H12N5O7P + 2 H+ + Phosphoenolpyruvate + Phosphate in the cytoplasm. Phosphoenolpyruvate synthase (EC 2.7.9.2), encoded by ppsA.
- H2O + Phosphoenolpyruvate -> D-Glycerate 2-phosphate in the cytoplasm. Enolase (EC 4.2.1.11), encoded by eno.
- D-Glycerate 2-phosphate -> H2O + Phosphoenolpyruvate in the cytoplasm. Enolase (EC 4.2.1.11), encoded by eno.
- D-Glycerate 2-phosphate -> 3-Phospho-D-glycerate in the cytoplasm. Phosphoglycerate mutase (EC 5.4.2.1, 5.4.2.11, 5.4.2.12), encoded by pgm.
- 3-Phospho-D-glycerate + ATP C10H12N5O13P3 -> 3-Phospho-D-glyceroyl phosphate + ADP C10H12N5O10P2 in the cytoplasm. Phosphoglycerate kinase (EC 2.7.2.3), encoded by pgk.
- 3-Phospho-D-glyceroyl phosphate + H+ + NADH -> Glyceraldehyde 3-phosphate + NAD+ + Phosphate in the cytoplasm. Glyceraldehyde-3-phosphate dehydrogenase (EC 1.2.1.12, 1.2.1.59), encoded by gapA.
- Dihydroxyacetone phosphate + Glyceraldehyde 3-phosphate -> D-Fructose 1,6-bisphosphate in the cytoplasm. Fructose-bisphosphate aldolase (EC 4.1.2.13), encoded by fda.
- D-Fructose 1,6-bisphosphate -> Dihydroxyacetone phosphate + Glyceraldehyde 3-phosphate in the cytoplasm. Fructose-bisphosphate aldolase (EC 4.1.2.13), encoded by fda.
- Dihydroxyacetone phosphate -> Glyceraldehyde 3-phosphate in the cytoplasm. Triose-phosphate isomerase (EC 5.3.1.1), encoded by tpiA.
- Glyceraldehyde 3-phosphate + NAD+ + Phosphate -> 3-Phospho-D-glyceroyl phosphate + H+ + NADH in the cytoplasm. Glyceraldehyde-3-phosphate dehydrogenase (EC 1.2.1.12, 1.2.1.59), encoded by gapA.
- 3-Phospho-D-glyceroyl phosphate + ADP C10H12N5O10P2 -> 3-Phospho-D-glycerate + ATP C10H12N5O13P3 in the cytoplasm. Phosphoglycerate kinase (EC 2.7.2.3), encoded by pgk.
- 3-Phospho-D-glycerate -> D-Glycerate 2-phosphate in the cytoplasm. Phosphoglycerate mutase (EC 5.4.2.1, 5.4.2.11, 5.4.2.12), encoded by pgm.
- Glyceraldehyde 3-phosphate -> Dihydroxyacetone phosphate in the cytoplasm. Triose-phosphate isomerase (EC 5.3.1.1), encoded by tpiA.
- D-Fructose 1,6-bisphosphate + H2O -> D-Fructose 6-phosphate + Phosphate in the cytoplasm. Fructose-bisphosphatase (EC 3.1.3.11), encoded by fbp.
- g6p__B -> f6p__B in the cytoplasm. Glucose-6-phosphate isomerase (g6p-B) (EC 5.3.1.9), encoded by pgi.
- f6p__B -> g6p__B in the cytoplasm. Glucose-6-phosphate isomerase (g6p-B) (EC 5.3.1.9), encoded by pgi.
- Glycogen C6H10O5 + Phosphate -> D-Glucose 1-phosphate in the cytoplasm. Glycogen phosphorylase, encoded by glgP.
- ATP C10H12N5O13P3 + D-Glucose 1-phosphate + H+ -> ADPglucose C16H23N5O15P2 + Diphosphate in the cytoplasm. Glucose-1-phosphate adenylyltransferase (EC 2.7.7.27), no gene assigned.
- ADPglucose C16H23N5O15P2 -> ADP C10H12N5O10P2 + Glycogen C6H10O5 + H+ in the cytoplasm. Glycogen synthase (ADPGlc) (EC 2.4.1.21), encoded by PA2165.

Genes: eno, fda, fbp, pgi, gapA, glgP, PA2165, glk, PA3416, PA3417, lpd3, aceE, aceF, pgk, pgm, ppsA, tpiA

Subsystem: Glycolysis / Gluconeogenesis